One subsystem of Lactobacillus salivarius strain KLF007 (Tjmoutinho/Lactobacillus), a genome-scale metabolic model of Ligilactobacillus salivarius: 3 reactions and 3 genes.
The model file names no subsystems; reactions are grouped by the subsystem or pathway that their identifiers have in BiGG, VMH, KEGG or MetaCyc, so a group may be only a fragment of its pathway.

- NADP + Shikimate ⇌ NADPH + H+ + 3-Dehydroshikimate in the cytosol. Shikimate:NADP+ 3-oxidoreductase (EC 1.1.1.25, 1.1.1.282), encoded by 1624__SBML_DOT[SBML_DOT__peg_._612.
- Oxaloacetate + Pretyrosine ⇌ L-Aspartate + Prephenate in the cytosol. L-arogenate:2-oxoglutarate aminotransferase (EC 2.6.1.57, 2.6.1.78), encoded by 1624__SBML_DOT[SBML_DOT__peg_._1643.
- 5-Dehydroquinate → H2O + 3-Dehydroshikimate in the cytosol. 3-Dehydroquinate hydro-lyase (EC 4.2.1.10), encoded by 1624__SBML_DOT[SBML_DOT__peg_._611.

Genes: 1624__SBML_DOT[SBML_DOT__peg_._612, 1624__SBML_DOT[SBML_DOT__peg_._1643, 1624__SBML_DOT[SBML_DOT__peg_._611

Subsystem: Phenylalanine, tyrosine and tryptophan biosynthesis